Pathway: Proteasome - Streptomyces sp. BRB040
KEGG pathway stbr03050
Organism: Streptomyces sp. BRB040 (Prokaryotes > Bacteria > Actinomycetota > Streptomyces)
Genes are placed on KEGG's reference pathway by orthology. The organism may not use every step.
Only part of this genome's gene assignments is listed here.
Class: Genetic Information Processing > Folding, sorting and degradation

Genes
  prcA (ABDE16_29550): proteasome alpha subunit [K03432; EC 3.4.25.1]
  prcB (ABDE16_29545): proteasome beta subunit [K03433; EC 3.4.25.1]
